Phenylalanine, tyrosine and tryptophan biosynthesis in Francisella tularensis subsp. tularensis str. SCHU S4 substr. NR-28534
Subsystem of 1341656.4 (emmamglass/PATHGENN), a genome-scale metabolic model of Francisella tularensis subsp. tularensis str. SCHU S4 substr. NR-28534. It holds 18 reactions and 23 genes.
The model file names no subsystems; reactions are grouped by the subsystem or pathway that their identifiers have in BiGG, VMH, KEGG or MetaCyc, so a group may be only a fragment of its pathway.
Gene identifiers with a prefix, such as ftu:FTT_0238, appear to be sequence matches in KEGG and can belong to other species.

- Shikimate + NADP ⇌ 3-Dehydroshikimate + NADPH + H+ in the cytosol. Shikimate 5-Dehydrogenase (EC 1.1.1.25, 1.1.1.282), encoded by ftu:FTT_0238 or ftu:FTT_0411c.
- 5-Dehydroquinate ⇌ H2O + 3-Dehydroshikimate in the cytosol. 3-DEHYDROQUINATE-DEHYDRATASE-RXN (EC 4.2.1.10), encoded by ftu:FTT_0471.
- Pretyrosine + H+ → L-Phenylalanine + H2O + CO2 in the cytosol. L-Arogenate hydro-lyase (decarboxylating) (EC 4.2.1.51, 4.2.1.91), encoded by ftu:FTT_0575 or ftq:RO31_0314 or ftw:FTW_1809.
- H2O + Phosphoenolpyruvate + D-Erythrose4-phosphate → DAHP + Phosphate in the cytosol. Dahpsyn-Rxn.N (EC 2.5.1.54, 4.1.2.15), encoded by ftu:FTT_0963c.
- DAHP → Phosphate + 5-Dehydroquinate in the cytosol. 3-Dehydroquinate-Synthase-Rxn.D (EC 4.2.3.4), encoded by ftu:FTT_1154c.
- ATP + Shikimate ⇌ ADP + H+ + 3-phosphoshikimate in the cytosol. ATP:shikimate 3-phosphotransferase (EC 2.7.1.71), encoded by ftu:FTT_1155c.
- 3-phosphoshikimate + Phosphoenolpyruvate → Phosphate + 5-O--1-Carboxyvinyl-3-phosphoshikimate in the cytosol. 3-Phosphoshikimate 1-Carboxyvinyltransferase (EC 2.5.1.19), encoded by ftu:FTT_0588.
- 5-O--1-Carboxyvinyl-3-phosphoshikimate → Phosphate + Chorismate in the cytosol. Chorismate Synthase (EC 4.2.3.5), encoded by ftu:FTT_0876c.
- Chorismate + L-Glutamine → Anthranilate + Pyruvate + L-Glutamate + H+ in the cytosol. ANS (EC 4.1.3.27), encoded by ftu:FTT_0946 or ftq:RO31_2143 or ftu:FTT_1802c.
- Anthranilate + PRPP → N-5-phosphoribosyl-anthranilate + PPi + H+ in the cytosol. ANPRT (EC 2.4.2.18), encoded by ftu:FTT_1801c or daa:AKL17_1428.
- N-5-phosphoribosyl-anthranilate ⇌ 1-(2-carboxyphenylamino)-1-deoxyribulose 5-phosphate in the cytosol. Pra Isomerase (EC 5.3.1.24), encoded by ftu:FTT_1795c.
- 1-(2-carboxyphenylamino)-1-deoxyribulose 5-phosphate + H+ → H2O + CO2 + Indoleglycerol phosphate in the cytosol. 1-(2-Carboxyphenylamino)-1-deoxy-D-ribulose-5-phosphate (EC 4.1.1.48), encoded by ftu:FTT_1795c.
- Indoleglycerol phosphate ⇌ indol + Glyceraldehyde3-phosphate in the cytosol. (1S,2R)-1-C-(Indol-3-Yl)Glycerol 3-Phosphate D-Glyceraldehyde-3-Phosphate-Lyase (EC 4.1.2.8, 4.2.1.20), encoded by ftu:FTT_1773c or ftu:FTT_1772c.
- L-Serine + indol → L-Tryptophan + H2O in the cytosol. L-Serine hydro-lyase (adding indoleglycerol-phosphate) (EC 4.2.1.122, 4.2.1.20), encoded by ftu:FTT_1773c or ftu:FTT_1772c.
- NH3 + Chorismate → H2O + Pyruvate + H+ + Anthranilate in the cytosol. Chorismate Pyruvate-Lyase (Amino-Accepting; Anthranilate-Forming) (EC 4.1.3.27), encoded by ftu:FTT_0946 or ftq:RO31_2143 or ftu:FTT_1802c.
- Chorismate → Prephenate in the cytosol. Chorismate Mutase (EC 5.4.99.5), encoded by ftu:FTT_0834 or mmh:Mmah_1023 or fcn:FN3523_0030.
- Prephenate + H+ → Phenylpyruvate + H2O + CO2 in the cytosol. Prephenate Dehydratase (EC 4.2.1.51, 4.2.1.91), encoded by ftu:FTT_0575 or ftq:RO31_0314 or ftw:FTW_1809.
- NAD + Prephenate → NADH + CO2 + p-hydroxyphenylpyruvate in the cytosol. Prephenate Dehydrogenase (EC 1.3.1.12), encoded by tfo:BFO_1679.